One subsystem of AGORA2 Stenotrophomonas maltophilia AU12 09, a genome-scale metabolic model of Stenotrophomonas maltophilia AU12 09, version 2.01: 13 reactions and 19 genes.

1. 3,4-Dihydroxy-2-butanone-4-phosphate synthase, EC 4.1.99.12
   D-ribulose 5-phosphate(2-) => 3,4-dihydroxy-2-butanone 4-phosphate + Formate + H+  (cytosol)
   Genes: (C405_RS04450 or C405_RS19115) and (C405_RS04450 or C405_RS19115)

2. riboflavin synthase, EC 2.5.1.9
   4-(1-D-Ribitylamino)-5-aminouracil + 3,4-dihydroxy-2-butanone 4-phosphate => 6,7-Dimethyl-8-(1-D-ribityl)lumazine + 2 H2O + phosphate  (cytosol)
   Genes: C405_RS19110 or WP_005415267.1

3. riboflavin synthase, EC 2.5.1.9
   2 6,7-Dimethyl-8-(1-D-ribityl)lumazine => 4-(1-D-Ribitylamino)-5-aminouracil + Riboflavin  (cytosol)
   Genes: C405_RS19120

4. Riboflavin Kinase, EC 2.7.1.26
   ATP + Riboflavin => ADP + FMN + H+  (cytosol)
   Genes: C405_RS16580 and C405_RS16580

5. FMN Adenylyltransferase, EC 2.7.7.2
   ATP + FMN + H+ => FAD + Diphosphate  (cytosol)
   Genes: C405_RS16580 and C405_RS16580

6. FMN reductase, EC 1.5.1.29
   FMN + H+ + NADH => Reduced FMN + NAD+  (cytosol)
   Genes: WP_005416622.1 or C405_RS13555 or WP_005417528.1 or WP_032954127.1 or C405_RS11835

7. Ferroxidase, EC 1.16.3.1
   4 Fe2+ + 4 H+ + O2 => 4 Fe3+ + 2 H2O  (cytosol)
   Genes: C405_RS07045

8. GTP cyclohydrolase II, EC 3.5.4.25
   GTP + 3 H2O => 2,5-Diamino-6-hydroxy-4-(5-phosphoribosylamino)-pyrimidine + Formate + 2 H+ + Diphosphate  (cytosol)
   Genes: C405_RS04450 or C405_RS19115

9. diaminohydroxyphosphoribosylaminopyrimidine deaminase, EC 3.5.4.26
   2,5-Diamino-6-hydroxy-4-(5-phosphoribosylamino)-pyrimidine + H2O + H+ => 5-Amino-6-(5-phosphoribosylamino)uracil + Ammonium  (cytosol)
   Genes: C405_RS19150 and C405_RS19150

10. 5-amino-6-(5-phosphoribosylamino)uracil reductase, EC 1.1.1.193
   5-Amino-6-(5-phosphoribosylamino)uracil + H+ + NADPH => 5-Amino-6-(5-phosphoribitylamino)uracil + NADP+  (cytosol)
   Genes: C405_RS19150 or C405_RS19150

11. pyrimidine phosphatase, EC 3.1.3.-
   5-Amino-6-(5-phosphoribitylamino)uracil + H2O => 4-(1-D-Ribitylamino)-5-aminouracil + phosphate  (cytosol)
   Genes: WP_005418585.1

12. GTP diphosphokinase, EC 2.7.6.5
   ATP + GTP => AMP + Guanosine 3-diphosphate 5-triphosphate + H+  (cytosol)
   Genes: C405_RS05975 or C405_RS07060

13. 5-Nucleotidase (dTMP), EC 3.1.3.35, 3.1.3.5, 3.1.3.89
   H2O + NMN => phosphate + N-Ribosylnicotinamide  (cytosol)
   Genes: WP_005420167.1 or C405_RS09475 or WP_005417414.1

Subsystem: Vitamin B2 metabolism